DP (cumbof/muODE): 1,3-propanediol biosynthesis (engineered)
Organism: an organism or community that the file does not name
25 reactions and 4 genes.

1. D-glucose-6-phosphate aldose-ketose-isomerase, EC 5.3.1.9
   D-glucose-6-phosphate <-> D-fructose-6-phosphate  (cytosol)
   Genes: DS996361_1_34

2. ATP:D-fructose-6-phosphate 1-phosphotransferase, EC 2.7.1.11
   ATP + D-fructose-6-phosphate -> H+ + ADP + D-fructose-1,6-bisphosphate  (cytosol)
   Genes: DS996354_1_58

3. D-fructose-1,6-bisphosphate D-glyceraldehyde-3-phosphate-lyase (glycerone-phosphate-forming), EC 4.1.2.13
   D-fructose-1,6-bisphosphate <-> Glycerone-phosphate + Glyceraldehyde3-phosphate  (cytosol)
   Genes: DS996359_1_85

4. sn-Glycerol-3-phosphate:NAD+ 2-oxidoreductase, EC 1.1.1.94
   H+ + NADH + Glycerone-phosphate -> NAD + Glycerol-3-phosphate  (cytosol)
   Genes: DS996359_1_513

5. Sedoheptulose 1,7-bisphosphate D-glyceraldehyde-3-phosphate-lyase, EC 4.1.2.13
   Sedoheptulose 1,7-bisphosphate <-> Glycerone-phosphate + D-Erythrose4-phosphate  (cytosol)
   Genes: DS996359_1_85

6. D-Fructose 1-phosphate D-glyceraldehyde-3-phosphate-lyase, EC 4.1.2.13
   D-fructose-1-phosphate <-> Glycerone-phosphate + D-Glyceraldehyde  (cytosol)
   Genes: DS996359_1_85

7. beta-D-fructose-1,6-bisphosphate D-glyceraldehyde-3-phosphate-lyase (glycerone-phosphate-forming), EC 4.1.2.13
   1,6-di-O-phosphonato-beta-D-fructofuranose <-> Glycerone-phosphate + Glyceraldehyde3-phosphate  (cytosol)
   Genes: DS996359_1_85

8. CTP:D-fructose-6-phosphate 1-phosphotransferase, EC 2.7.1.11
   CTP + D-fructose-6-phosphate -> H+ + CDP + D-fructose-1,6-bisphosphate  (cytosol)
   Genes: DS996354_1_58

9. UTP:D-fructose-6-phosphate 1-phosphotransferase, EC 2.7.1.11
   UTP + D-fructose-6-phosphate -> H+ + UDP + D-fructose-1,6-bisphosphate  (cytosol)
   Genes: DS996354_1_58

10. ITP:D-fructose-6-phosphate 1-phosphotransferase, EC 2.7.1.11
   ITP + D-fructose-6-phosphate -> H+ + IDP + D-fructose-1,6-bisphosphate  (cytosol)
   Genes: DS996354_1_58

11. beta-D-Glucose 6-phosphate ketol-isomerase, EC 5.3.1.9
   beta-D-Glucose 6-phosphate <-> D-fructose-6-phosphate  (cytosol)
   Genes: DS996361_1_34

12. ATP:Sedoheptulose 7-phosphate 1-phosphotransferase, EC 2.7.1.11
   ATP + Sedoheptulose7-phosphate -> H+ + ADP + Sedoheptulose 1,7-bisphosphate  (cytosol)
   Genes: DS996354_1_58

13. CTP:Sedoheptulose 7-phosphate 1-phosphotransferase, EC 2.7.1.11
   CTP + Sedoheptulose7-phosphate -> H+ + CDP + Sedoheptulose 1,7-bisphosphate  (cytosol)
   Genes: DS996354_1_58

14. UTP:Sedoheptulose 7-phosphate 1-phosphotransferase, EC 2.7.1.11
   UTP + Sedoheptulose7-phosphate -> H+ + UDP + Sedoheptulose 1,7-bisphosphate  (cytosol)
   Genes: DS996354_1_58

15. ITP:Sedoheptulose 7-phosphate 1-phosphotransferase, EC 2.7.1.11
   ITP + Sedoheptulose7-phosphate -> H+ + IDP + Sedoheptulose 1,7-bisphosphate  (cytosol)
   Genes: DS996354_1_58

16. alpha-D-Glucose 6-phosphate ketol-isomerase, EC 5.3.1.9
   D-glucose-6-phosphate <-> beta-D-Glucose 6-phosphate  (cytosol)
   Genes: DS996361_1_34

17. ATP:D-tagatose-6-phosphate 1-phosphotransferase, EC 2.7.1.11
   ATP + D-Tagatose 6-phosphate -> H+ + ADP + D-Tagatose 1,6-biphosphate  (cytosol)
   Genes: DS996354_1_58

18. CTP:D-Tagatose 6-phosphate 1-phosphotransferase, EC 2.7.1.11
   CTP + D-Tagatose 6-phosphate -> H+ + CDP + D-Tagatose 1,6-biphosphate  (cytosol)
   Genes: DS996354_1_58

19. UTP:D-Tagatose 6-phosphate 1-phosphotransferase, EC 2.7.1.11
   UTP + D-Tagatose 6-phosphate -> H+ + UDP + D-Tagatose 1,6-biphosphate  (cytosol)
   Genes: DS996354_1_58

20. ITP:D-Tagatose 6-phosphate 1-phosphotransferase, EC 2.7.1.11
   ITP + D-Tagatose 6-phosphate -> H+ + IDP + D-Tagatose 1,6-biphosphate  (cytosol)
   Genes: DS996354_1_58

21. alpha-D-Glucose 6-phosphate ketol-isomerase, EC 5.3.1.9
   6-O-phosphonato-alpha-D-glucopyranose <-> 6-O-phosphonato-beta-D-fructofuranose  (cytosol)
   Genes: DS996361_1_34

22. CTP:D-fructose-6-phosphate 1-phosphotransferase, EC 2.7.1.11
   CTP + 6-O-phosphonato-beta-D-fructofuranose -> H+ + CDP + 1,6-di-O-phosphonato-beta-D-fructofuranose  (cytosol)
   Genes: DS996354_1_58

23. UTP:D-fructose-6-phosphate 1-phosphotransferase, EC 2.7.1.11
   UTP + 6-O-phosphonato-beta-D-fructofuranose -> H+ + UDP + 1,6-di-O-phosphonato-beta-D-fructofuranose  (cytosol)
   Genes: DS996354_1_58

24. ITP:D-fructose-6-phosphate 1-phosphotransferase, EC 2.7.1.11
   ITP + 6-O-phosphonato-beta-D-fructofuranose -> H+ + IDP + 1,6-di-O-phosphonato-beta-D-fructofuranose  (cytosol)
   Genes: DS996354_1_58

25. ATP:D-fructose-6-phosphate 1-phosphotransferase, EC 2.7.1.11
   ATP + 6-O-phosphonato-beta-D-fructofuranose -> H+ + ADP + 1,6-di-O-phosphonato-beta-D-fructofuranose  (cytosol)
   Genes: DS996354_1_58

Genes: DS996354_1_58, DS996361_1_34, DS996359_1_513, DS996359_1_85